Valine, leucine and isoleucine degradation in Prevotella sp. CAG:924 (metagenomic species pangenome msp_0519)
Subsystem of Gut microbiome atlas model msp_0519, a genome-scale metabolic model of Prevotella sp. CAG:924 (metagenomic species pangenome msp_0519). It holds 7 reactions.
The model file names no subsystems; reactions are grouped by the subsystem or pathway that their identifiers have in BiGG, VMH, KEGG or MetaCyc, so a group may be only a fragment of its pathway.

reaction | equation | compartment | EC | gene rule | PMID
rxn00602: (R)-2-Methyl-3-oxopropanoyl-CoA CoA-carbonylmutase | L-methylmalonyl-CoA <=> Succinyl-CoA | cytosol | 5.4.99.2 | - | -
rxn00806: L-Leucine:2-oxoglutarate aminotransferase | 2-Oxoglutarate + L-Leucine <=> L-Glutamate + 4MOP | cytosol | 2.6.1.42, 2.6.1.6, 2.6.1.67 | - | -
rxn00903: L-Valine:2-oxoglutarate aminotransferase | 2-Oxoglutarate + L-Valine <=> L-Glutamate + 3-Methyl-2-oxobutanoate | cytosol | 2.6.1.42, 2.6.1.6 | - | -
rxn01575: L-Isoleucine:2-oxoglutarate aminotransferase | 2-Oxoglutarate + L-Isoleucine <=> L-Glutamate + 3MOP | cytosol | 2.6.1.42 | - | -
rxn01355: Propanoyl-CoA:carbon-dioxide ligase (ADP-forming) | ATP + Propionyl-CoA + H2CO3 => ADP + Phosphate + H+ + D-methylmalonyl-CoA | cytosol | 6.4.1.3 | - | -
rxn02729: (S)-Methylmalonate semialdehyde:NAD+ oxidoreductase | H2O + NAD + 3-Oxo-2-methylpropanoate => NADH + 2 H+ + Methylmalonate | cytosol | 1.2.1.3 | - | -
rxn02866: 3-Methylbutanoyl-CoA:(acceptor) 2,3-oxidoreductase | FADH2 + Dimethylacryloyl-CoA => FAD + Isovaleryl-CoA | cytosol | 1.3.99.3, 1.3.99.10 | - | -